One subsystem of AGORA2 Escherichia coli LCT EC106, a genome-scale metabolic model of Escherichia coli LCT EC106, version 2.01: 30 reactions and 43 genes.

reaction | equation | compartment | EC | gene rule | PMID
5-dehydro-D-gluconate reductase | 5-Dehydro-D-gluconate + proton + Nicotinamide adenine dinucleotide phosphate - reduced <-> D-gluconate + Nicotinamide adenine dinucleotide phosphate | cytosol | 1.1.1.69 | WP_000345753.1 | -
Gluconate dehydratase | D-gluconate -> 2-Dehydro-3-deoxy-D-gluconate + Water | cytosol | 4.2.1.39 | WP_001273940.1 | -
gluconokinase | ATP + D-gluconate -> 6-Phospho-D-gluconate + ADP + proton | cytosol | 2.7.1.12 | (WP_000108320.1 or UW5_RS0115495) or (UW5_RS0115495 or WP_000108320.1) | -
6-phosphogluconate dehydratase | 6-Phospho-D-gluconate -> 2-Dehydro-3-deoxy-D-gluconate 6-phosphate + Water | cytosol | 4.2.1.12 | 1163386.3.1751_2.peg | -
2-dehydro-3-deoxy-phosphogluconate aldolase | 2-Dehydro-3-deoxy-D-gluconate 6-phosphate -> Glyceraldehyde 3-phosphate + Pyruvate | cytosol | 4.1.2.14 | - | -
2-Deoxy-D-ribose-5-phosphate acetaldehyde-lyase | 2-deoxy-D-ribose 5-phosphate(2-) <-> Acetaldehyde + Glyceraldehyde 3-phosphate | cytosol | 4.1.2.4 | UW5_RS0113675 | -
Transaldolase | Glyceraldehyde 3-phosphate + Sedoheptulose 7-phosphate <-> D-Erythrose 4-phosphate + D-Fructose 6-phosphate | cytosol | 2.2.1.2 | 1163386.3.2479_41.peg or 1163386.3.464_41.peg | -
Sedoheptulose 1,7-bisphosphate D-glyceraldehyde-3-phosphate-lyase | Sedoheptulose 1,7-bisphosphate <-> Dihydroxyacetone phosphate + D-Erythrose 4-phosphate | cytosol | 4.1.2.13 | UW5_RS0105830 or UW5_RS0102005 or WP_000440772.1 | -
Transketolase | D-Erythrose 4-phosphate + D-xylulose 5-phosphate(2-) <-> D-Fructose 6-phosphate + Glyceraldehyde 3-phosphate | cytosol | 2.2.1.1 | 1163386.3.3247_42.peg or 1163386.3.465_42.peg or 1163386.3.901_42.peg | -
D-xylulose-5-phosphate:thiamin diphosphate glycolaldehydetransferase | proton + Thiamine diphosphate + D-xylulose 5-phosphate(2-) <-> alpha,beta-Dihydroxyethyl-ThDP + Glyceraldehyde 3-phosphate | cytosol | - | WP_000006816.1 | -
Transketolase | alpha-D-Ribose 5-phosphate + D-xylulose 5-phosphate(2-) <-> Glyceraldehyde 3-phosphate + Sedoheptulose 7-phosphate | cytosol | 2.2.1.1 | 1163386.3.3247_42.peg or 1163386.3.465_42.peg or 1163386.3.901_42.peg | -
ATPSedoheptulose 7-phosphate 1-phosphotransferase | ATP + Sedoheptulose 7-phosphate -> ADP + proton + Sedoheptulose 1,7-bisphosphate | cytosol | 2.7.1.11 | UW5_RS0118080 | -
Phosphogluconate Dehydrogenase | 6-Phospho-D-gluconate + Nicotinamide adenine dinucleotide phosphate -> Carbon dioxide + Nicotinamide adenine dinucleotide phosphate - reduced + D-ribulose 5-phosphate(2-) | cytosol | 1.1.1.351, 1.1.1.44 | 1163386.3.32_18.peg | -
Ribulose 5-Phosphate 3-Epimerase | D-ribulose 5-phosphate(2-) <-> D-xylulose 5-phosphate(2-) | cytosol | 5.1.3.1 | UW5_RS0115185 or WP_000816280.1 | -
Ribose-5-Phosphate Isomerase | alpha-D-Ribose 5-phosphate <-> D-ribulose 5-phosphate(2-) | cytosol | 5.3.1.6 | 1163386.3.2122_40.peg | -
Deoxyribokinase | ATP + 2-deoxy-D-ribose -> 2-deoxy-D-ribose 5-phosphate(2-) + ADP + proton | cytosol | 2.7.1.15 | UW5_RS0123240 or UW5_RS0117210 or WP_001361088.1 or WP_000350265.1 or WP_000196712.1 | -
2-Deoxy-D-Ribose 1-Phosphate 1, 5-Phosphomutase Ec:5.4.2.7 | 2-Deoxy-D-ribose 1-phosphate <-> 2-deoxy-D-ribose 5-phosphate(2-) | cytosol | 5.4.2.7 | (UW5_RS0113685 or WP_000090568.1 or WP_000816471.1) or UW5_RS0112295 | -
glucose 6-phosphate dehydrogenase | D-Glucose 6-phosphate + Nicotinamide adenine dinucleotide phosphate -> 6-phospho-D-glucono-1,5-lactone + proton + Nicotinamide adenine dinucleotide phosphate - reduced | cytosol | - | UW5_RS0110190 or WP_000301727.1 | -
6-Phosphogluconolactonase | 6-phospho-D-glucono-1,5-lactone + Water -> 6-Phospho-D-gluconate + proton | cytosol | 3.1.1.31 | 1163386.3.3588_32.peg | -
Glucose dehydrogenase (ubiquinone-8 as acceptor), periplasmatic | D-glucose [periplasm] + Water [periplasm] + Ubiquinone-8 [cytosol] -> D-gluconate [periplasm] + proton [periplasm] + Ubiquinol-8 [cytosol] | several | - | - | -
beta-D-Glucose:quinone 1-oxoreductase (menaquinone) | beta D-glucose + Menaquinone 8 <-> Gluconolactone + Menaquinol 8 | cytosol | - | 1163386.3.2602_17.peg | -
beta-D-Glucose:quinone 1-oxoreductase (ubiquinone), irreversible | beta D-glucose + Ubiquinone-8 -> Gluconolactone + Ubiquinol-8 | cytosol | - | 1163386.3.2602_17.peg | -
ATP:Sedoheptulose 1-Phosphotransferase | Sedoheptulose + ATP <-> Sedoheptulose 1-phosphate + ADP + proton | cytosol | 2.7.1.3 | UW5_RS0114960 | -
L-idonate 5-dehydrogenase | 5-Dehydro-D-gluconate + proton + Nicotinamide adenine dinucleotide - reduced <-> L-Idonate + Nicotinamide adenine dinucleotide | cytosol | 1.1.1.264 | - | -
Phosphopentomutase | alpha-D-Ribose 1-phosphate <-> alpha-D-Ribose 5-phosphate | cytosol | 5.4.2.-, 5.4.2.2, 5.4.2.7 | (UW5_RS0113685 or WP_000090568.1 or WP_000816471.1) or (UW5_RS0107695 or WP_000775772.1) or UW5_RS0112295 | -
Phosphoribosylpyrophosphate Synthetase | ATP + alpha-D-Ribose 5-phosphate <-> AMP + proton + 5-Phospho-alpha-D-ribose 1-diphosphate | cytosol | 2.7.6.1 | UW5_RS0107125 or WP_001298109.1 | -
Ribokinase | ATP + D-ribose -> ADP + proton + alpha-D-Ribose 5-phosphate | cytosol | 2.7.1.15 | WP_000196712.1 or WP_000350265.1 or UW5_RS0123240 or UW5_RS0117210 or WP_001361088.1 | -
D-Ribulokinase | ATP + D-ribulose -> ADP + proton + D-ribulose 5-phosphate(2-) | cytosol | 2.7.1.47 | (UW5_RS0114085 or WP_000951859.1) or (WP_001195613.1 or UW5_RS0102040) | -
L-ribulokinase (L-ribulose) | ATP + L-Ribulose -> ADP + proton + L-Ribulose 5-phosphate | cytosol | 2.7.1.16 | WP_000951859.1 or UW5_RS0114085 | -
Xylulokinase | ATP + D-xylulose -> ADP + proton + D-xylulose 5-phosphate(2-) | cytosol | 2.7.1.17 | UW5_RS0116170 | -

Genes: WP_000345753.1, UW5_RS0123240, UW5_RS0117210, WP_001361088.1, WP_000350265.1, WP_000196712.1, UW5_RS0113675, 1163386.3.1751_2.peg, UW5_RS0105830, UW5_RS0102005, WP_000440772.1, UW5_RS0110190, WP_000301727.1, WP_001273940.1, 1163386.3.32_18.peg, WP_000108320.1, UW5_RS0115495, 1163386.3.2602_17.peg, UW5_RS0114960, UW5_RS0118080, 1163386.3.3588_32.peg, UW5_RS0113685, WP_000090568.1, WP_000816471.1, UW5_RS0107695, WP_000775772.1, UW5_RS0112295, UW5_RS0107125, WP_001298109.1, UW5_RS0114085, WP_000951859.1, WP_001195613.1, UW5_RS0102040, UW5_RS0115185, WP_000816280.1, 1163386.3.2122_40.peg, 1163386.3.2479_41.peg, 1163386.3.464_41.peg, WP_000006816.1, 1163386.3.3247_42.peg, 1163386.3.465_42.peg, 1163386.3.901_42.peg, UW5_RS0116170

Subsystem: Pentose phosphate pathway